One subsystem of Path2Models BMID000000142607, a genome-scale metabolic model of Bifidobacterium breve (strain NCIMB 8807 / UCC2003): 23 reactions and 16 genes.
The model assigns no subsystems; reactions are grouped by the KEGG pathway of their KEGG reaction, so a group may be only a fragment of its pathway. Arrows are two-way because the pipeline did not curate directions.

reaction | equation | compartment | EC | gene rule | PMID
2-(Nomega-L-arginino)succinate arginine-lyase (fumarate-forming) | L-argininium(1+) + fumarate(2-) <-> (N(omega)-L-arginino)succinate(1-) | intracellular | 4.3.2.1 | Bbr_0692 | -
L-Citrulline:L-aspartate ligase (AMP-forming) | H(+) + diphosphate(3-) + AMP + (N(omega)-L-arginino)succinate(1-) <-> L-citrulline zwitterion + ATP + L-aspartate(1-) | intracellular | 6.3.4.5 | Bbr_0688 | -
Carbamoyl-phosphate:L-ornithine carbamoyltransferase | H(+) + L-citrulline zwitterion + phosphate <-> L-ornithinium(1+) + carbamoyl phosphate(2-) | intracellular | 2.1.3.3 | Bbr_0686 | -
N2-Acetyl-L-ornithine:L-glutamate N-acetyltransferase | L-ornithinium(1+) + N-acetyl-L-glutamate(2-) <-> N(2)-acetyl-L-ornithine zwitterion + L-glutamate | intracellular | 2.3.1.35 | Bbr_0683 | -
N2-Acetyl-L-ornithine amidohydrolase | H2O + N(2)-acetyl-L-ornithine zwitterion <-> L-ornithinium(1+) + acetate | intracellular | 3.5.1.14, 3.5.1.16 | Bbr_0683 | -
L-Glutamate:NADP+ oxidoreductase (deaminating) | H2O + NADP(+) + L-glutamate <-> H(+) + NH4(+) + 2-oxoglutarate + NADPH | intracellular | 1.4.1.13, 1.4.1.2, 1.4.1.3, 1.4.1.4 | Bbr_0012 or Bbr_0936 or Bbr_0937 or Bbr_0988 | -
L-erythro-4-hydroxyglutamate:2-oxoglutarate aminotransferase | 2-oxoglutarate + 4-hydroxy-L-glutamate(1-) <-> L-glutamate + D-4-hydroxy-2-oxoglutarate | intracellular | 2.6.1.1, 2.6.1.23 | Bbr_0988 | -
D-Aspartate:2-oxoglutarate aminotransferase | 4-hydroxy-L-glutamate(1-) + oxaloacetate <-> D-4-hydroxy-2-oxoglutarate + D-aspartate(1-) | intracellular | 2.6.1.21 | Bbr_0988 | -
L-Glutamate:ammonia ligase (ADP-forming) | H(+) + L-glutamine zwitterion + ADP + phosphate <-> NH4(+) + ATP + L-glutamate | intracellular | 6.3.1.2 | Bbr_0670 or Bbr_1278 | -
acetyl-CoA:L-glutamate N-acetyltransferase | H(+) + CoA + N-acetyl-L-glutamate(2-) <-> acetyl-CoA(4-) + L-glutamate | intracellular | 2.1.4.1, 2.3.1.1 | Bbr_0683 | -
ATP:L-glutamate 5-phosphotransferase | ATP + L-glutamate <-> L-gamma-glutamyl phosphate(2-) + ADP | intracellular | 2.7.2.11 | Bbr_1733 | -
L-glutamate-5-semialdehyde:NADP+ 5-oxidoreductase (phosphorylating) | H(+) + L-gamma-glutamyl phosphate(2-) + NADPH <-> L-glutamic 5-semialdehyde zwitterion + NADP(+) + phosphate | intracellular | 1.2.1.41 | Bbr_0716 | -
N-acetyl-L-glutamate-5-semialdehyde:NADP+ 5-oxidoreductase (phosphrylating) | H(+) + N-acetyl-L-gamma-glutamyl phosphate(3-) + NADPH <-> 2-acetamido-5-oxopentanoate + NADP(+) + phosphate | intracellular | 1.2.1.38 | Bbr_0682 | -
L-Proline:NADP+ 5-oxidoreductase | 2 H(+) + (S)-1-pyrroline-5-carboxylate + NADPH <-> L-proline + NADP(+) | intracellular | 1.5.1.2 | Bbr_0813 | -
trans-4-Hydroxy-L-proline:NADP+ 5-oxidoreductase | H(+) + H(+) + NADPH + 1-pyrroline-3-hydroxy-5-carboxylate <-> NADP(+) + trans-4-hydroxy-L-proline zwitterion | intracellular | 1.5.1.12, 1.5.1.2 | Bbr_0813 | -
trans-4-Hydroxy-L-proline:NAD+ 5-oxidoreductase | H(+) + H(+) + NADH(2-) + 1-pyrroline-3-hydroxy-5-carboxylate <-> NAD(+) + trans-4-hydroxy-L-proline zwitterion | intracellular | 1.5.1.12, 1.5.1.2 | Bbr_0813 | -
trans-4-Hydroxy-L-proline:(acceptor) oxidoreductase | H(+) + FADH2 + 1-pyrroline-3-hydroxy-5-carboxylate <-> trans-4-hydroxy-L-proline zwitterion + FAD | intracellular | 1.5.-.-, 1.5.1.12, 1.5.99.8 | Bbr_0813 | -
L-Proline:NAD+ 5-oxidoreductase | H(+) + H(+) + NADH(2-) + (S)-1-pyrroline-5-carboxylate <-> L-proline + NAD(+) | intracellular | 1.5.1.2, 1.5.99.8 | Bbr_0813 | -
L-glutamate:NAD+ oxidoreductase (deaminating) | H2O + NAD(+) + L-glutamate <-> H(+) + NADH(2-) + NH4(+) + 2-oxoglutarate | intracellular | 1.4.1.2, 1.4.1.3, 1.4.1.4 | Bbr_0012 or Bbr_0936 or Bbr_0937 or Bbr_0988 | -
L-Glutamine amidohydrolase | H2O + L-glutamine zwitterion <-> NH4(+) + L-glutamate | intracellular | 1.4.1.13, 1.4.7.1, 3.5.1.2, 3.5.1.38, 4.3.3.6, 6.3.5.4, 6.3.5.5 | Bbr_0670 or Bbr_1278 | -
L-proline:(acceptor) oxidoreductase | H(+) + AH2 + (S)-1-pyrroline-5-carboxylate <-> L-proline + an oxidized electron acceptor | intracellular | 1.5.99.8 | Bbr_0813 | -
ATP:N-acetyl-L-glutamate 5-phosphotransferase | ATP + N-acetyl-L-glutamate(2-) <-> N-acetyl-L-gamma-glutamyl phosphate(3-) + ADP | intracellular | 2.7.2.8 | Bbr_0684 | -
Creatinine amidohydrolase | creatinine + H2O <-> creatine zwitterion | intracellular | 3.5.2.10 | Bbr_1352 | -

Subsystem: Arginine and proline metabolism